525284.18 (emmamglass/bacterialvaginosis_interactions): Terpenoid backbone biosynthesis
Organism: Gardnerella vaginalis ATCC 14019
9 reactions and 6 genes.
The model file names no subsystems; reactions are grouped by the subsystem or pathway that their identifiers have in BiGG, VMH, KEGG or MetaCyc, so a group may be only a fragment of its pathway.
The model names genes by KEGG entries, such as gvg:HMPREF0421_21108. These are probably homologs, not this organism's own genes.

1. Hydroxymethylglutaryl-Coa Reductase, EC 1.1.1.88
   Mevalonic acid + 2 NAD + CoA <=> 2 NADH + 2 H+ + HMG-CoA  (cytosol)
   Genes: gvg:HMPREF0421_21108

2. (E)-4-hydroxy-3-methylbut-2-en-1-yl diphosphate reductase, EC 1.17.1.2
   1-Hydroxy-2-methyl-2-butenyl 4-diphosphate + NADH + H+ => H2O + NAD + DMAPP  (cytosol)
   Genes: tfr:BR63_04245

3. (2E,6E)-farnesyl diphosphate synthetase, EC 2.5.1.1
   DMAPP + Isopentenyldiphosphate => PPi + H+ + Geranyldiphosphate  (cytosol)
   Genes: gvg:HMPREF0421_20604

4. (2E,6E)-farnesyl diphosphate synthase, EC 2.5.1.10
   Geranyldiphosphate + Isopentenyldiphosphate => Farnesyldiphosphate + PPi + H+  (cytosol)
   Genes: gvg:HMPREF0421_20604

5. Trans,Trans-Farnesyl-Diphosphate:Isopentenyl-Diphosphate Farnesyltranstransferase, EC 2.5.1.29
   Isopentenyldiphosphate + Farnesyldiphosphate => Geranylgeranyl diphosphate + PPi + H+  (cytosol)
   Genes: gvg:HMPREF0421_20604

6. Isopentenylpyrophosphate Isomerase, EC 5.3.3.2
   Isopentenyldiphosphate <=> DMAPP  (cytosol)
   Genes: gvg:HMPREF0421_21151

7. (E)-4-hydroxy-3-methylbut-2-en-1-yl diphosphate reductase, EC 1.17.1.2
   NADPH + H+ + 1-Hydroxy-2-methyl-2-butenyl 4-diphosphate => H2O + NADP + Isopentenyldiphosphate  (cytosol)
   Genes: tfr:BR63_04245

8. Di-Trans,Poly-Cis-Decaprenyl-Diphosphate:Isopentenyl-Diphosphate, EC 2.5.1.31
   7 Isopentenyldiphosphate + trans,trans,cis-Geranylgeranyl diphosphate => 7 PPi + 7 H+ + Bactoprenyl diphosphate  (cytosol)
   Genes: gvg:HMPREF0421_20508

9. Atp:(R)-5-Diphosphomevalonate Carboxy-Lyase (Adding Atp; Isopentenyl-Diphosphate-Forming), EC 4.1.1.33
   5-diphosphomevalonate + ATP => Isopentenyldiphosphate + ADP + Phosphate + CO2  (cytosol)
   Genes: gvg:HMPREF0421_21152